Phenylpropanoid biosynthesis in an organism or community that the file does not name
Subsystem of S89_minglc_871_04-11-2021 (andreas-wagner-uzh/community-assembly-2022), a genome-scale metabolic model of an organism or community that the file does not name. It holds 4 reactions.
The model file names no subsystems; reactions are grouped by the subsystem or pathway that their identifiers have in BiGG, VMH, KEGG or MetaCyc, so a group may be only a fragment of its pathway.

1. 4-Coumaroyl-CoA:shikimate O-(hydroxycinnamoyl)transferase
   4-Coumaroyl-CoA + skm → CoA + 4-Coumaroylshikimate  (cytosol)

2. 3,4-Dihydroxy-trans-cinnamate:CoA ligase (AMP-forming)
   ATP + CoA + Caffeate → PPi + AMP + Caffeoyl-CoA  (cytosol)

3. Caffeoyl-CoA:quinate O-(hydroxycinnamoyl)transferase
   quin + Caffeoyl-CoA ⇌ CoA + Chlorogenate  (cytosol)

4. 3,4-Dihydroxyphenylacetaldehyde:NADP+ oxidoreductase
   NADPH + H+ + Caffeoyl-CoA → NADP + CoA + Caffeyl aldehyde  (cytosol)